filtered-Reactions.tbl (DriesClose/Validation-PaRMMoSaHN): hypotaurine degradation
Organism: an organism or community that the file does not name
25 reactions and 1 gene.

1. 2,5-dioxopentanoate:NADP+ 5-oxidoreductase (rxn00196_c0), EC 1.2.1.3, 1.1.1.70
   H2O + NADP + 2,5-Dioxopentanoate <-> 2 H+ + 2-Oxoglutarate + NADPH  (cytosol)
   Genes: EGBHEG_12345

2. Acetaldehyde:NAD+ oxidoreductase (rxn00506_c0), EC 1.2.1.3, 1.1.1.70
   H2O + NAD + Acetaldehyde -> 2 H+ + NADH + Acetate  (cytosol)
   Genes: EGBHEG_12345

3. 3-aminopropanal:NAD+ oxidoreductase (rxn00653_c0), EC 1.2.1.3, 1.1.1.70
   2 H+ + NADH + beta-Alanine <-> H2O + NAD + 3-Aminopropanal  (cytosol)
   Genes: EGBHEG_12345

4. D-Glyceraldehyde:NAD+ oxidoreductase (rxn01286_c0), EC 1.2.1.3, 1.1.1.70
   H2O + NAD + D-Glyceraldehyde -> 2 H+ + NADH + Glycerate  (cytosol)
   Genes: EGBHEG_12345

5. 4-Aminobutyraldehyde:NAD+ oxidoreductase (rxn01459_c0), EC 1.2.1.3, 1.1.1.70
   H2O + NADP + 4-Aminobutanal -> 2 H+ + NADPH + GABA  (cytosol)
   Genes: EGBHEG_12345

6. 4-aminobutanal:NAD+ 1-oxidoreductase (rxn01851_c0), EC 1.2.1.3, 1.1.1.70
   H2O + NAD + 4-Aminobutanal -> 2 H+ + NADH + GABA  (cytosol)
   Genes: EGBHEG_12345

7. Indole-3-acetaldehyde:NAD+ oxidoreductase (rxn01937_c0), EC 1.2.1.3, 1.1.1.70
   H2O + NAD + Indoleacetaldehyde <-> 2 H+ + NADH + Indoleacetate  (cytosol)
   Genes: EGBHEG_12345

8. 2-Propyn-1-al:NAD+ oxidoreductase (rxn02106_c0), EC 1.2.1.3, 1.1.1.70
   H2O + NAD + 2-Propyn-1-al <-> 2 H+ + NADH + Propynoate  (cytosol)
   Genes: EGBHEG_12345

9. D-Glucuronolactone:NAD+ oxidoreductase (rxn02122_c0), EC 1.2.1.3, 1.1.1.70
   2 H2O + NAD + Glucurone -> 3 H+ + NADH + D-Glucarate  (cytosol)
   Genes: EGBHEG_12345

10. 4-Trimethylammoniobutanal:NAD+ 1-oxidoreductase (rxn02350_c0), EC 1.2.1.3, 1.1.1.70
   H2O + NAD + 4-Trimethylammoniobutanal <-> 2 H+ + NADH + gamma-butyrobetaine  (cytosol)
   Genes: EGBHEG_12345

11. 3,4-Dihydroxyphenylacetaldehyde:NAD+ oxidoreductase (rxn02364_c0), EC 1.2.1.3, 1.1.1.70
   H2O + NAD + Protocatechuatealdehyde <-> 2 H+ + NADH + Homoprotocatechuate  (cytosol)
   Genes: EGBHEG_12345

12. (S)-Methylmalonate semialdehyde:NAD+ oxidoreductase (rxn02729_c0), EC 1.2.1.3, 1.1.1.70
   H2O + NAD + 3-Oxo-2-methylpropanoate <-> 2 H+ + NADH + Methylmalonate  (cytosol)
   Genes: EGBHEG_12345

13. Imidazole acetaldehyde:NAD+ oxidoreductase (rxn02853_c0), EC 1.2.1.3, 1.1.1.70
   H2O + NAD + Imidazole acetaldehyde <-> 2 H+ + NADH + 4-Imidazoleacetate  (cytosol)
   Genes: EGBHEG_12345

14. 3alpha,7alpha-Dihydroxy-5beta-cholestan-26-al:NAD+ oxidoreductase (rxn03106_c0), EC 1.2.1.3, 1.1.1.70
   H2O + NAD + 3alpha,7alpha-Dihydroxy-5beta-cholestan-26-al <-> 2 H+ + NADH + 3alpha,7alpha-Dihydroxy-5beta-cholestanate  (cytosol)
   Genes: EGBHEG_12345

15. 3,4-Dihydroxymandelaldehyde:NAD+ oxidoreductase (rxn03335_c0), EC 1.2.1.3, 1.1.1.70
   H2O + NAD + 3,4-Dihydroxymandelaldehyde <-> 2 H+ + NADH + Dihydroxymandelic acid  (cytosol)
   Genes: EGBHEG_12345

16. 3-Methoxy-4-hydroxyphenylglycolaldehyde:NAD+ oxidoreductase (rxn03343_c0), EC 1.2.1.3, 1.1.1.70
   H2O + NAD + 3-Methoxy-4-hydroxyphenylglycolaldehyde <-> 2 H+ + NADH + Vanillylmandelic acid  (cytosol)
   Genes: EGBHEG_12345

17. 5-Hydroxyindoleacetaldehyde:NAD+ oxidoreductase (rxn03354_c0), EC 1.2.1.3, 1.1.1.70
   H2O + NAD + 5-Hydroxyindoleacetaldehyde <-> 2 H+ + NADH + 5-Hydroxyindoleacetate  (cytosol)
   Genes: EGBHEG_12345

18. N4-Acetylaminobutanal:NAD+ oxidoreductase (rxn03423_c0), EC 1.2.1.3, 1.1.1.70
   H2O + NAD + N4-Acetylaminobutanal <-> 2 H+ + NADH + 4-Acetamidobutanoate  (cytosol)
   Genes: EGBHEG_12345

19. Chloroacetaldehyde:NAD+ oxidoreductase (rxn03598_c0), EC 1.2.1.3, 1.1.1.70
   H2O + NAD + 2-Chloroethanal <-> 2 H+ + NADH + Chloroacetic acid  (cytosol)
   Genes: EGBHEG_12345

20. Aldehyde:NAD+ oxidoreductase (rxn04234_c0), EC 1.2.1.3, 1.1.1.70
   H2O + NAD + Perillaldehyde <-> 2 H+ + NADH + Perillic acid  (cytosol)
   Genes: EGBHEG_12345

21. 1-octanal dehydrogenase (NAD+) (rxn09975_c0), EC 1.2.1.3, 1.1.1.70
   H2O + NAD + octanal <-> 2 H+ + NADH + octanoate  (cytosol)
   Genes: EGBHEG_12345

22. fatty aldehyde dehydrogenase (rxn19124_c0), EC 1.2.1.3, 1.1.1.70
   H2O + NAD + 1-Octanal <-> 2 H+ + NADH + octanoate  (cytosol)
   Genes: EGBHEG_12345

23. aldehyde dehydrogenase, putative / antiquitin, putative (rxn31363_c0), EC 1.2.1.3, 1.1.1.70
   H2O + NADP + Acetaldehyde -> 2 H+ + NADPH + Acetate  (cytosol)
   Genes: EGBHEG_12345

24. 3-Butyn-1-al:NAD+ oxidoreductase (rxn33160_c0), EC 1.2.1.3, 1.1.1.70
   H2O + NAD + 3-Butyn-1-al <-> 2 H+ + NADH + 3-Butynoate  (cytosol)
   Genes: EGBHEG_12345

25. ALDEHYDE DEHYDROGENASE (rxn38862_c0), EC 1.2.1.3, 1.1.1.70
   H2O + NAD + 2-Oxopropanal -> 2 H+ + Pyruvate + NADH  (cytosol)
   Genes: EGBHEG_12345